One carbon pool by folate in Aerococcus urinae
Subsystem of 1376.123 (emmamglass/ProbioticsAndWomensHealth), a genome-scale metabolic model of Aerococcus urinae. It holds 16 reactions and 12 genes.
The model file names no subsystems; reactions are grouped by the subsystem or pathway that their identifiers have in BiGG, VMH, KEGG or MetaCyc, so a group may be only a fragment of its pathway.
Identifiers like aun:AWM73_04570 are KEGG genes, often of other species, which seem to stand in for this genome's matching genes.

1. 5-Formyltetrahydrofolate Cyclo-Ligase, EC 6.3.3.2
   5-Formyltetrahydrofolate + ATP => ADP + Phosphate + 5-10-Methenyltetrahydrofolate  (cytosol)
   Genes: aun:AWM73_04570 or lpil:LIP_0154 or rum:CK1_06990

2. N2-Formyl-N1-(5-phospho-D-ribosyl)glycinamide formyltransferase, EC 2.1.2.2
   N-Formyl-GAR + 2 H+ + Tetrahydrofolate <=> 5-10-Methenyltetrahydrofolate + GAR + H2O  (cytosol)
   Genes: aun:AWM73_05055

3. 5-Formiminotetrahydrofolate ammonia-lyase (cyclizing), EC 4.3.1.4
   5-Formiminotetrahydrofolate + 2 H+ <=> NH3 + 5-10-Methenyltetrahydrofolate  (cytosol)
   Genes: psyt:DSAG12_00815

4. Methenyltetrahydrofolate Cyclohydrolase, EC 3.5.4.9
   H+ + 10-Formyltetrahydrofolate <=> H2O + 5-10-Methenyltetrahydrofolate  (cytosol)
   Genes: aun:AWM73_05495

5. Methylenetetrahydrofolate Dehydrogenase (Nadp+), EC 1.5.1.5
   NADPH + 5-10-Methenyltetrahydrofolate <=> NADP + 5-10-Methylenetetrahydrofolate  (cytosol)
   Genes: aun:AWM73_05495

6. 5-Methyltetrahydrofolate:Nad+ Oxidoreductase, EC 1.5.1.20
   NADH + H+ + 5-10-Methylenetetrahydrofolate <=> NAD + 5-Methyltetrahydrofolate  (cytosol)
   Genes: aun:AWM73_01230

7. 5,10-methylenetetrahydrofolate reductase (FADH)-(NADP), EC 1.5.1.20
   NADPH + H+ + 5-10-Methylenetetrahydrofolate <=> NADP + 5-Methyltetrahydrofolate  (cytosol)
   Genes: aun:AWM73_01230

8. 5-Formyltetrahydrofolate:L-glutamate N-formiminotransferase, EC 2.1.2.5
   L-Glutamate + 5-Formyltetrahydrofolate => N-Formyl-L-glutamate + H+ + Tetrahydrofolate  (cytosol)
   Genes: psyt:DSAG12_00815

9. 10-Formyltetrahydrofolate:L-methionyl-tRNA N-formyltransferase, EC 2.1.2.9
   10-Formyltetrahydrofolate + L-Methionyl-tRNA <=> Tetrahydrofolate + N-Formylmethionyl-tRNA + H+  (cytosol)
   Genes: aun:AWM73_02115 or eat:EAT1b_2867

10. Formate--Tetrahydrofolate Ligase, EC 6.3.4.3
   ATP + Formate + Tetrahydrofolate <=> ADP + Phosphate + 10-Formyltetrahydrofolate  (cytosol)
   Genes: asac:ATHSA_0965 or aun:AWM73_04285

11. 5,6,7,8-Tetrahydrofolate:Nadp+ Oxidoreductase, EC 1.5.1.3
   Folate + 2 NADPH + 2 H+ <=> 2 NADP + Tetrahydrofolate  (cytosol)
   Genes: aun:AWM73_04300

12. 5,6,7,8-tetrahydrofolate:NADP+ oxidoreductase, EC 1.5.1.3
   NADP + Tetrahydrofolate <=> NADPH + H+ + Dihydrofolate  (cytosol)
   Genes: aun:AWM73_04300

13. Dihydrofolate:NAD+ oxidoreductase, EC 1.5.1.3
   NAD + Dihydrofolate <=> NADH + H+ + Folate  (cytosol)
   Genes: aun:AWM73_04300

14. 5,6,7,8-Tetrahydrofolate:NAD+ oxidoreductase, EC 1.5.1.3
   2 NAD + Tetrahydrofolate <=> 2 NADH + 2 H+ + Folate  (cytosol)
   Genes: aun:AWM73_04300

15. Dihydrofolate:NADP+ oxidoreductase, EC 1.5.1.3
   NADP + Dihydrofolate <=> NADPH + H+ + Folate  (cytosol)
   Genes: aun:AWM73_04300

16. 5,6,7,8-Tetrahydrofolate:NAD+ oxidoreductase, EC 1.5.1.3
   NADH + H+ + Dihydrofolate <=> NAD + Tetrahydrofolate  (cytosol)
   Genes: aun:AWM73_04300